Cardiolipin Biosynthesis CL(11:0/i-20:0/22:0/25:0) (SMP0263201)

Organism: Mus musculus
Category: Metabolite Pathway / Metabolic

Description:
Cardiolipin (CL) is an important component of the inner mitochondrial membrane where it constitutes about 20% of the total lipid composition. It is essential for the optimal function of numerous enzymes that are involved in mitochondrial energy metabolism (Wikipedia). Cardiolipin biosynthesis occurs mainly in the mitochondria, but there also exists an alternative synthesis route for CDP-diacylglycerol that takes place in the endoplasmic reticulum. This second route may supplement this pathway. All membrane-localized enzymes are coloured dark green in the image. First, dihydroxyacetone phosphate (or glycerone phosphate) from glycolysis is used by the cytosolic enzyme glycerol-3-phosphate dehydrogenase [NAD(+)] to synthesize sn-glycerol 3-phosphate. Second, the mitochondrial outer membrane enzyme glycerol-3-phosphate acyltransferase esterifies an acyl-group to the sn-1 position of sn-glycerol 3-phosphate to form 1-acyl-sn-glycerol 3-phosphate (lysophosphatidic acid or LPA). Third, the enzyme 1-acyl-sn-glycerol-3-phosphate acyltransferase converts LPA into phosphatidic acid (PA or 1,2-diacyl-sn-glycerol 3-phosphate) by esterifying an acyl-group to the sn-2 position of the glycerol backbone. PA is then transferred to the inner mitochondrial membrane to continue cardiolipin synthesis. Fourth, magnesium-dependent phosphatidate cytidylyltransferase catalyzes the conversion of PA into CDP-diacylglycerol. Fifth, CDP-diacylglycerol--glycerol-3-phosphate 3-phosphatidyltransferase synthesizes phosphatidylglycerophosphate (PGP). Sixth, phosphatidylglycerophosphatase and protein-tyrosine phosphatase dephosphorylates PGP to form phosphatidylglycerol (PG). Last, cardiolipin synthase catalyzes the synthesis of cardiolipin by transferring a phosphatidyl group from a second CDP-diacylglycerol to PG. It requires a divalent metal cation cofactor.

Proteins:
Glycerol-3-phosphate dehydrogenase [NAD(+)], cytoplasmic (Gpd1, P13707); Glycerol-3-phosphate dehydrogenase [NAD(+)], cytoplasmic (Gpd1, Q5DTS5); 1-Acyl-sn-glycerol-3-phosphate acyltransferase epsilon (Agpat5, Q9D1E8); 1-acyl-sn-glycerol-3-phosphate acyltransferase epsilon (Agpat5, Q8CGN6); Phosphatidate cytidylyltransferase 2 (Cds2, Q99L43); Phosphatidate cytidylyltransferase 2 (Cds2, Q6NSU1); CDP-diacylglycerol--glycerol-3-phosphate 3-phosphatidyltransferase, mitochondrial (Pgs1, Q8BHF7); CDP-diacylglycerol--glycerol-3-phosphate 3-phosphatidyltransferase, mitochondrial (Pgs1, Q8R4R7); Phosphatidylglycerophosphatase and protein-tyrosine phosphatase 1 (Ptpmt1, Q66GT5); Phosphatidylglycerophosphatase and protein-tyrosine phosphatase 1 (Ptpmt1, Q9D622); Glycerol-3-phosphate acyltransferase; Cardiolipin synthase

Genes in the diagram:
Gpam, Crls1

Metabolites:
CDP-DG(22:0/25:0); Coenzyme A; Cytidine monophosphate; Cytidine triphosphate; Dihydroxyacetone phosphate; Glycerol 3-phosphate; Hydrogen Ion; Isoeicosanoyl-CoA; NAD; NADH; PG(16:0/16:0); Phosphate; Pyrophosphate; Undecanoyl-CoA; Water

Reactions among these elements:
1. Dihydroxyacetone phosphate + NADH => Glycerol 3-phosphate + NAD; enzyme: Glycerol-3-phosphate dehydrogenase [NAD(+)], cytoplasmic (Gpd1)

References:
PMID 3027100, PMID 3755721, PMID 3015943, PMID 1721057, PMID 16682971, PMID 16141072